NM10 (wtscott31/megasphaera-mjr8396c-gem): Salmonella enterica serotype O:54 O antigen biosynthesis
Organism: an organism or community that the file does not name
4 reactions and 2 genes.

reaction | equation | compartment | EC | gene rule | PMID
UDP-N-acetyl-D-glucosamine 2-epimerase | H2O + UDP-N-acetylglucosamine => UDP + N-Acetyl-D-mannosamine | cytosol | 5.1.3.14 | APHY01000028_1_9 | -
UDP-N-acetyl-D-glucosamine 2-epimerase | UDP-N-acetylglucosamine <=> UDP-N-acetyl-D-mannosamine | cytosol | 5.1.3.14 | APHY01000028_1_9 | -
N-acetyl-D-mannosamine N-acetylmannosaminohydrolase | H2O + UDP-N-acetyl-D-mannosamine => UDP + N-Acetyl-D-mannosamine | cytosol | 5.1.3.14 | APHY01000028_1_9 | -
UDP-N-acetyl-D-glucosamine:undecaprenyl-phosphate N-acetyl-D-glucosamine phosphotransferase | UDP-N-acetylglucosamine + Undecaprenylphosphate <=> UMP + Undecaprenyl diphospho N-acetyl-glucosamine | cytosol | 2.7.8.33 | APHY01000028_1_8 | -